Model Exported from COBRA Toolbox (emilpaulitz/PCM): MetaCyc:pyrimidine deoxyribonucleotides de novo biosynthesis II
Organism: an organism or community that the file does not name
10 reactions and 3 genes.

- Adenosine 5-triphosphate + H+, proton + dTDP + 0.0486281 prot_O49203 => Adenosine 5-diphosphate + dTTP in the chloroplast. ATP:dTDP phosphotransferase (EC 2.7.4.6), encoded by At4g11010.
- Adenosine 5-diphosphate + dTTP + 0.00342846 prot_O49203 => Adenosine 5-triphosphate + H+, proton + dTDP in the chloroplast. ATP:dTDP phosphotransferase (reversible) (EC 2.7.4.6), encoded by At4g11010.
- Adenosine 5-triphosphate + H+, proton + dTDP + 0.0487018 prot_Q8LAH8 => Adenosine 5-diphosphate + dTTP in the chloroplast. ATP:dTDP phosphotransferase (EC 2.7.4.6), encoded by At4g23900.
- Adenosine 5-diphosphate + dTTP + 0.00343365 prot_Q8LAH8 => Adenosine 5-triphosphate + H+, proton + dTDP in the chloroplast. ATP:dTDP phosphotransferase (reversible) (EC 2.7.4.6), encoded by At4g23900.
- Adenosine 5-triphosphate + H+, proton + dTDP + 0.0482804 prot_O64903 => Adenosine 5-diphosphate + dTTP in the chloroplast. ATP:dTDP phosphotransferase (EC 2.7.4.6), encoded by At5g63310.
- Adenosine 5-diphosphate + dTTP + 0.00340394 prot_O64903 => Adenosine 5-triphosphate + H+, proton + dTDP in the chloroplast. ATP:dTDP phosphotransferase (reversible) (EC 2.7.4.6), encoded by At5g63310.
- Adenosine 5-triphosphate + H+, proton + dTMP + 0.447474 prot_standard => Adenosine 5-diphosphate + dTDP in the chloroplast. ATP:dTMP phosphotransferase (EC 2.7.4.12, 2.7.4.9), no gene assigned. Imported from aragem model, gpr from Uniprot
- H2O, water + H+, proton + dUTP + 0.447474 prot_standard => Diphosphate, Pyrophosphate + dUMP in the chloroplast. dUTP nucleotidohydrolase (EC 3.6.1.23), no gene assigned. Evidence and GPR from Uniprot or BRENDA
- Formate + Uridine triphosphate + H+, proton + 0.447474 prot_standard => H2O, water + dUTP + CO2, carbon dioxide in the chloroplast. UTP:formate 2'-oxidoreductase (EC 1.1.98.6), no gene assigned. Evidence and GPR from Uniprot or BRENDA
- H2O, water + dCTP + 0.447474 prot_standard => 3 H+, proton + dUTP + Ammonia in the chloroplast. dCTP aminohydrolase (EC 3.5.4.13), no gene assigned. Evidence and GPR from Uniprot or BRENDA

Genes: At4g11010, At4g23900, At5g63310